akk_GCF_023516715.1 (Zhangjyfree/fast-mic-manuscript): L-arginine biosynthesis I (via L-ornithine)
Organism: an organism or community that the file does not name
9 reactions and 10 genes.

1. hydrogen-carbonate:L-glutamine amido-ligase (ADP-forming, carbamate-phosphorylating) (rxn00414_c0), EC 6.3.5.5
   H2O + 2 ATP + L-Glutamine + H2CO3 → Phosphate + 2 H+ + 2 ADP + Carbamoylphosphate + L-Glutamate  (cytosol)
   Genes: NZ_JAMGSI010000002_1_1036 and (NZ_JAMGSI010000002_1_1037 or NZ_JAMGSI010000002_1_752)
   KEGG R00575; MetaNetX MNXR96485

2. Acetyl-CoA:L-glutamate N-acetyltransferase (rxn00192_c0), EC 2.3.1.1
   Acetyl-CoA + L-Glutamate → H+ + CoA + N-Acetyl-L-glutamate  (cytosol)
   Genes: NZ_JAMGSI010000001_1_236 or NZ_JAMGSI010000002_1_443
   KEGG R00259; MetaNetX MNXR95259

3. ATP:N-acetyl-L-glutamate 5-phosphotransferase (rxn01917_c0), EC 2.7.2.8
   ATP + N-Acetyl-L-glutamate ⇌ ADP + n-acetylglutamyl-phosphate  (cytosol)
   Genes: NZ_JAMGSI010000002_1_87
   KEGG R02649; MetaNetX MNXR95256

4. N-acetyl-L-glutamate-5-semialdehyde:NADP+ 5-oxidoreductase (phosphrylating) (rxn02465_c0), EC 1.2.1.38
   Phosphate + NADP + 2-Acetamido-5-oxopentanoate ⇌ H+ + NADPH + n-acetylglutamyl-phosphate  (cytosol)
   Genes: NZ_JAMGSI010000001_1_235
   KEGG R03443; MetaNetX MNXR95530

5. N2-Acetyl-L-ornithine:2-oxoglutarate aminotransferase (rxn01637_c0), EC 2.6.1.11
   2-Oxoglutarate + N-Acetylornithine ⇌ L-Glutamate + 2-Acetamido-5-oxopentanoate  (cytosol)
   Genes: NZ_JAMGSI010000002_1_410
   KEGG R02283; MetaNetX MNXR95388

6. Carbamoyl-phosphate:L-ornithine carbamoyltransferase (rxn01019_c0), EC 2.1.3.3
   Carbamoylphosphate + Ornithine → Phosphate + H+ + Citrulline  (cytosol)
   Genes: NZ_JAMGSI010000001_1_590
   KEGG R01398; MetaNetX MNXR102137

7. L-Citrulline:L-aspartate ligase (AMP-forming) (rxn01434_c0), EC 6.3.4.5
   ATP + L-Aspartate + Citrulline → PPi + 2 H+ + AMP + L-Argininosuccinate  (cytosol)
   Genes: NZ_JAMGSI010000002_1_808
   MetaNetX MNXR95949

8. 2-(Nomega-L-arginino)succinate arginine-lyase (fumarate-forming) (rxn00802_c0), EC 4.3.2.1
   L-Argininosuccinate ⇌ Fumarate + L-Arginine  (cytosol)
   Genes: NZ_JAMGSI010000002_1_443
   MetaNetX MNXR95948

9. rxn07456 (rxn07456_c0), EC 6.3.5.5
   NH3 + 2 ATP + H2CO3 → Phosphate + 2 H+ + 2 ADP + Carbamoylphosphate  (cytosol)
   Genes: NZ_JAMGSI010000002_1_1036 and (NZ_JAMGSI010000002_1_1037 or NZ_JAMGSI010000002_1_752)
   KEGG R07641; MetaNetX MNXR96486

Genes: NZ_JAMGSI010000001_1_236, NZ_JAMGSI010000002_1_443, NZ_JAMGSI010000002_1_1036, NZ_JAMGSI010000002_1_1037, NZ_JAMGSI010000002_1_752, NZ_JAMGSI010000001_1_590, NZ_JAMGSI010000002_1_808, NZ_JAMGSI010000002_1_410, NZ_JAMGSI010000002_1_87, NZ_JAMGSI010000001_1_235